SRR9275516.asm1 (Gibbons-Lab/2021_microbiome_course_data): Transport, Outer Membrane
Organism: an organism or community that the file does not name
18 reactions.
The model file names no subsystems; reactions are grouped by the subsystem or pathway that their identifiers have in BiGG, VMH, KEGG or MetaCyc, so a group may be only a fragment of its pathway.

1. 1,4-alpha-D-glucan transport via diffusion (extracellular to periplasm) irreversible (14GLUCANtexi), EC 2.4.1.161
   1,4-alpha-D-glucan [extracellular space] => 1,4-alpha-D-glucan [periplasm]

2. 2 5 diketo D gluconate transport via diffusion  extracellular to periplasm (25DKGLCNtex)
   2,5-diketo-D-gluconate [extracellular space] <=> 2,5-diketo-D-gluconate [periplasm]

3. Ketogluconate transport via diffusion  extracellular to periplasm (2DHGLCNtex)
   2-Dehydro-D-gluconate [extracellular space] <=> 2-Dehydro-D-gluconate [periplasm]

4. Protocatechuate outher membrane transport (3_4DHBZt2)
   3,4-Dihydroxybenzoate [extracellular space] <=> 3,4-Dihydroxybenzoate [periplasm]

5. 4-Hydroxybenzoate transport (extracellular) (4HBZtex)
   4-Hydroxybenzoate [extracellular space] <=> 4-Hydroxybenzoate [periplasm]

6. L Carnosine transport via diffusion  extracellular to periplasm (CARNtex)
   L-Carnosine [extracellular space] <=> L-Carnosine [periplasm]

7. Cellulose export system (CELLex)
   Cellulose (n=4 repeating units) [periplasm] => Cellulose (n=4 repeating units) [extracellular space]

8. Co transport via diffusion (extracellular to periplasm) (COt_1)
   Carbon monoxide [extracellular space] <=> Carbon monoxide [periplasm]
   Genes: none (spontaneous)

9. Creatine transport via diffusion  extracellular to periplasm (CREATtex)
   Creatine cytosol [extracellular space] <=> Creatine cytosol [periplasm]

10. Ferric-dicitrate transport via ton system (extracellular) (FE3DCITtonex)
   Fe(III)dicitrate [extracellular space] + H+ [periplasm] => Fe(III)dicitrate [periplasm] + H+ [cytosol]

11. Fe-enterobactin transport via ton system (extracellular) (FEENTERtonex)
   Fe-enterobactin [extracellular space] + H+ [periplasm] => Fe-enterobactin [periplasm] + H+ [cytosol]

12. Glutarate transport via diffusion  extracellular to periplasm (GLUTARtex)
   Glutarate [extracellular space] <=> Glutarate [periplasm]

13. MaltoseMaltotriose transport via diffusion (extracellular to periplasm) irreversible (MALTtexi)
   Maltose [extracellular space] => Maltose [periplasm]

14. R 3 Hydroxy acid transport diffusion C101  extracellular to periplasm (RHA101tex)
   3 Hydroxy 4Z decenic acid [periplasm] <=> 3 Hydroxy 4Z decenic acid [extracellular space]

15. R 3 Hydroxy acid transport diffusion C80  extracellular to periplasm (RHA80tex)
   3 hydroxyoctanoic acid [periplasm] <=> 3 hydroxyoctanoic acid [extracellular space]

16. Salmochelin S4 Fe III transport via ton system extracellular (SALCHS4FEtonex)
   H+ [periplasm] + Salmochelin-S4-Fe-III [extracellular space] => H+ [cytosol] + Salmochelin-S4-Fe-III [periplasm]

17. Trinitrotoluene transport via diffusion  extracellular to periplasm  irreversible (TNTtex)
   2 4 6 Trinitrotoluene [extracellular space] => 2 4 6 Trinitrotoluene [periplasm]

18. Uridine transport via diffusion (extracellular to periplasm) (URItex)
   Uridine [extracellular space] <=> Uridine [periplasm]